Carbapenem biosynthesis - Cellulophaga lytica DSM 7489
KEGG pathway cly00332
Organism: Cellulophaga lytica DSM 7489 (Prokaryotes > Bacteria > Bacteroidota > Cellulophaga)
Projected from a reference pathway through KEGG orthologs, so not all of it need apply to this organism.
Class: Metabolism > Biosynthesis of other secondary metabolites

[Reactions]
  L-Glutamate => L-Glutamyl 5-phosphate. ATP + L-Glutamate <=> ADP + L-Glutamyl 5-phosphate (R00239, EC 2.7.2.11). Catalysed by glutamate 5-kinase: Celly_0656.
  L-Glutamyl 5-phosphate => L-Glutamate 5-semialdehyde. L-Glutamate 5-semialdehyde + Orthophosphate + NADP+ <=> L-Glutamyl 5-phosphate + NADPH + H+ (R03313, EC 1.2.1.41). Catalysed by glutamate-5-semialdehyde dehydrogenase: Celly_0657.
